# Biotin metabolism - Sinorhizobium meliloti AK83
KEGG pathway smk00780
Organism: Sinorhizobium meliloti AK83 (Prokaryotes > Bacteria > Alphaproteobacteria > Sinorhizobium)
Projected from a reference pathway through KEGG orthologs, so not all of it need apply to this organism.
Class: Metabolism > Metabolism of cofactors and vitamins

[Pimeloyl-ACP biosynthesis, BioC-BioH pathway, malonyl-ACP => pimeloyl-ACP (module M00572, partly present)]
(1) Malonyl-[acyl-carrier protein] => Malonyl-[acp] methyl ester. Reaction R09543. No gene is listed for this step.
(2) Malonyl-[acp] methyl ester => 3-Ketoglutaryl-[acp] methyl ester. Malonyl-[acp] methyl ester + Malonyl-[acyl-carrier protein] <=> 3-Ketoglutaryl-[acp] methyl ester + CO2 + Acyl-carrier protein (R10115, EC 2.3.1.179, 2.3.1.41). Catalysed by 3-oxoacyl-[acyl-carrier-protein] synthase I: Sinme_3574; 3-oxoacyl-[acyl-carrier-protein] synthase II: Sinme_0940, Sinme_1910, Sinme_1911.
(3) 3-Ketoglutaryl-[acp] methyl ester => 3-Hydroxyglutaryl-[acp] methyl ester. 3-Ketoglutaryl-[acp] methyl ester + NADPH + H+ <=> 3-Hydroxyglutaryl-[acp] methyl ester + NADP+ (R10116, EC 1.1.1.100). Catalysed by 3-oxoacyl-[acyl-carrier protein] reductase: Sinme_0938, Sinme_3066, Sinme_3693, Sinme_3728, Sinme_5275, Sinme_5859, Sinme_6332.
(4) 3-Hydroxyglutaryl-[acp] methyl ester => Enoylglutaryl-[acp] methyl ester. 3-Hydroxyglutaryl-[acp] methyl ester <=> Enoylglutaryl-[acp] methyl ester + H2O (R10117, EC 4.2.1.59). Catalysed by 3-hydroxyacyl-[acyl-carrier-protein] dehydratase: Sinme_1307, Sinme_1912.
(5) Enoylglutaryl-[acp] methyl ester => Glutaryl-[acp] methyl ester. Enoylglutaryl-[acp] methyl ester + NADPH + H+ <=> Glutaryl-[acp] methyl ester + NADP+ (R10118, EC 1.3.1.10). Catalysed by enoyl-[acyl-carrier protein] reductase I: Sinme_0605, Sinme_3573.
(6) Glutaryl-[acp] methyl ester => 3-Ketopimeloyl-[acp] methyl ester. Glutaryl-[acp] methyl ester + Malonyl-[acyl-carrier protein] <=> 3-Ketopimeloyl-[acp] methyl ester + CO2 + Acyl-carrier protein (R10119, EC 2.3.1.179, 2.3.1.41). Catalysed by 3-oxoacyl-[acyl-carrier-protein] synthase I: Sinme_3574; 3-oxoacyl-[acyl-carrier-protein] synthase II: Sinme_0940, Sinme_1910, Sinme_1911.
(7) 3-Ketopimeloyl-[acp] methyl ester => 3-Hydroxypimeloyl-[acp] methyl ester. 3-Ketopimeloyl-[acp] methyl ester + NADPH + H+ <=> 3-Hydroxypimeloyl-[acp] methyl ester + NADP+ (R10120, EC 1.1.1.100). Catalysed by 3-oxoacyl-[acyl-carrier protein] reductase: Sinme_0938, Sinme_3066, Sinme_3693, Sinme_3728, Sinme_5275, Sinme_5859, Sinme_6332.
(8) 3-Hydroxypimeloyl-[acp] methyl ester => Enoylpimeloyl-[acp] methyl ester. 3-Hydroxypimeloyl-[acp] methyl ester <=> Enoylpimeloyl-[acp] methyl ester + H2O (R10121, EC 4.2.1.59). Catalysed by 3-hydroxyacyl-[acyl-carrier-protein] dehydratase: Sinme_1307, Sinme_1912.
(9) Enoylpimeloyl-[acp] methyl ester => Pimeloyl-[acyl-carrier protein] methyl ester. Enoylpimeloyl-[acp] methyl ester + NADPH + H+ <=> Pimeloyl-[acyl-carrier protein] methyl ester + NADP+ (R10122, EC 1.3.1.10). Catalysed by enoyl-[acyl-carrier protein] reductase I: Sinme_0605, Sinme_3573.
(10) Pimeloyl-[acyl-carrier protein] methyl ester => Pimeloyl-[acyl-carrier protein]. Reaction R09725. No gene is listed for this step.

[Further reactions]
* Pimeloyl-[acyl-carrier protein] => 8-Amino-7-oxononanoate. Pimeloyl-[acyl-carrier protein] + L-Alanine <=> 8-Amino-7-oxononanoate + Acyl-carrier protein + CO2 (R10124, EC 2.3.1.47). Catalysed by 8-amino-7-oxononanoate synthase: Sinme_6667, Sinme_6744.
* Pimeloyl-CoA => 8-Amino-7-oxononanoate. Pimeloyl-CoA + L-Alanine <=> 8-Amino-7-oxononanoate + CoA + CO2 (R03210, EC 2.3.1.47). Catalysed by 8-amino-7-oxononanoate synthase: Sinme_6667, Sinme_6744.
* Biotin => Biotinyl-5'-AMP. ATP + Biotin <=> Diphosphate + Biotinyl-5'-AMP (R01074, EC 6.3.4.15). Catalysed by BirA family transcriptional regulator, biotin operon repressor / biotin---[acetyl-CoA-carboxylase] ligase: Sinme_1077.
* Biotinyl-5'-AMP => Holo-[carboxylase]. Biotinyl-5'-AMP + Apo-[carboxylase] <=> AMP + Holo-[carboxylase] (R05145, EC 6.3.4.15). Catalysed by BirA family transcriptional regulator, biotin operon repressor / biotin---[acetyl-CoA-carboxylase] ligase: Sinme_1077.
